One subsystem of v4.1.2 (Halion1/dFBA-Y.lipo), a genome-scale metabolic model of Yarrowia lipolytica: 3 reactions and 3 genes.

1. 2-aceto-2-hydroxybutanoate synthase, EC 2.2.1.6
   2-oxobutanoate + H+ + pyruvate => (S)-2-acetyl-2-hydroxybutanoate + CO2  (mitochondrion)
   Genes: YALI0C00253g or (YALI0C09636g and YALI0C00253g)
   Evidence: PMID 8972574
   Note: Reaction included due to orthology and bidirectional BLAST with S. cerevisiae gene, added by getModelFromHomology, manual curated grRules

2. 3-isopropylmalate dehydrogenase, EC 1.1.1.85
   (2R,3S)-3-isopropylmalate + NAD => (2S)-2-isopropyl-3-oxosuccinate + H+ + NADH  (cytoplasm)
   Genes: YALI0C00407g
   Evidence: PMID 6297759
   Note: Identified by MENECO to produce biomass components

3. acetolactate synthase, EC 2.2.1.6
   H+ + 2 pyruvate => 2-acetyllactic acid + CO2  (mitochondrion)
   Genes: YALI0C00253g or (YALI0C09636g and YALI0C00253g)
   Evidence: PMID 8972574
   Note: Reaction included due to orthology and bidirectional BLAST with S. cerevisiae gene, added by getModelFromHomology, manual curated grRules

Subsystem: C5-Branched dibasic acid metabolism